# Cardiolipin Biosynthesis CL(16:1(9Z)/18:0/18:1(9Z)/18:3(9Z,12Z,15Z)) (SMP0098771, PW099794)

Organism: Drosophila melanogaster
Category: Metabolic

## Steps
1. NADH + Dihydroxyacetone phosphate + Hydrogen Ion => NAD + Glycerol 3-phosphate; enzyme: Glycerol-3-phosphate dehydrogenase [NAD(+)], cytoplasmic (Gpdh)
2. Palmitoleyl-CoA + Glycerol 3-phosphate => Coenzyme A + LPA(16:1(9Z)/0:0); enzyme: BcDNA.GH07066 (mino)
3. Stearoyl-CoA + LPA(16:1(9Z)/0:0) => Coenzyme A + PA(16:1(9Z)/18:0); enzyme: 1-acyl-sn-glycerol-3-phosphate acyltransferase (Agpat1)
4. Transport: PA(16:1(9Z)/18:0) [Mitochondrial Outer Membrane] => PA(16:1(9Z)/18:0) [Mitochondrial Inner Membrane]
5. PA(16:1(9Z)/18:0) + Cytidine triphosphate => Pyrophosphate + CDP-DG(16:1(9Z)/18:0); enzyme: Phosphatidate cytidylyltransferase (CdsA-RA); EC 2.7.7.41
6. CDP-DG(16:1(9Z)/18:0) + Glycerol 3-phosphate => PGP(16:1(9Z)/18:0) + Cytidine monophosphate; enzyme: CDP-diacylglycerol--glycerol-3-phosphate 3-phosphatidyltransferase (PL D); EC 2.7.8.5
7. PGP(16:1(9Z)/18:0) + Water => PG(16:1(9Z)/18:0) + Phosphate; enzyme: Phosphatidylglycerophosphatase and protein-tyrosine phosphatase 1 (PTPMT1)
8. CDP-DG(18:1(9Z)/18:3(9Z,12Z,15Z)) + PG(16:1(9Z)/18:0) => Cytidine monophosphate + CL(16:1(9Z)/18:0/18:1(9Z)/18:3(9Z,12Z,15Z)); enzyme: Probable cardiolipin synthase (CMP-forming) (CLS)

## Linked pathways
Glycolysis via Dihydroxyacetone phosphate

## Proteins
Phosphatidate cytidylyltransferase (CdsA-RA, B6IDT4); BcDNA.GH07066 (mino, Q9Y137); 1-acyl-sn-glycerol-3-phosphate acyltransferase (Agpat1, Q9VYJ4); Glycerol-3-phosphate dehydrogenase [NAD(+)], cytoplasmic (Gpdh, Q9VML0); CDP-diacylglycerol--glycerol-3-phosphate 3-phosphatidyltransferase (PL D, Q9VE36); Phosphatidylglycerophosphatase and protein-tyrosine phosphatase 1 (PTPMT1, Q9VCI6); Probable cardiolipin synthase (CMP-forming) (CLS, Q9VBN4)

## Metabolites
CDP-DG(16:1(9Z)/18:0); CDP-DG(18:1(9Z)/18:3(9Z,12Z,15Z)); CL(16:1(9Z)/18:0/18:1(9Z)/18:3(9Z,12Z,15Z)); Coenzyme A; Cytidine monophosphate; Cytidine triphosphate; Dihydroxyacetone phosphate; Glycerol 3-phosphate; Hydrogen Ion; LPA(16:1(9Z)/0:0); NAD; NADH; PA(16:1(9Z)/18:0); PG(16:1(9Z)/18:0); PGP(16:1(9Z)/18:0); Palmitoleyl-CoA; Phosphate; Pyrophosphate; Stearoyl-CoA; Water

## Summary
Cardiolipin (CL) is an important component of the inner mitochondrial membrane where it constitutes about 20% of the total lipid composition. It is essential for the optimal function of numerous enzymes that are involved in mitochondrial energy metabolism (Wikipedia). Cardiolipin biosynthesis occurs mainly in the mitochondria, but there also exists an alternative synthesis route for CDP-diacylglycerol that takes place in the endoplasmic reticulum. This second route may supplement this pathway. All membrane-localized enzymes are coloured dark green in the image. First, dihydroxyacetone phosphate (or glycerone phosphate) from glycolysis is used by the cytosolic enzyme glycerol-3-phosphate dehydrogenase [NAD(+)] to synthesize sn-glycerol 3-phosphate. Second, the mitochondrial outer membrane enzyme glycerol-3-phosphate acyltransferase esterifies an acyl-group to the sn-1 position of sn-glycerol 3-phosphate to form 1-acyl-sn-glycerol 3-phosphate (lysophosphatidic acid or LPA). Third, the enzyme 1-acyl-sn-glycerol-3-phosphate acyltransferase converts LPA into phosphatidic acid (PA or 1,2-diacyl-sn-glycerol 3-phosphate) by esterifying an acyl-group to the sn-2 position of the glycerol backbone. PA is then transferred to the inner mitochondrial membrane to continue cardiolipin synthesis. Fourth, magnesium-dependent phosphatidate cytidylyltransferase catalyzes the conversion of PA into CDP-diacylglycerol. Fifth, CDP-diacylglycerol--glycerol-3-phosphate 3-phosphatidyltransferase synthesizes phosphatidylglycerophosphate (PGP). Sixth, phosphatidylglycerophosphatase and protein-tyrosine phosphatase dephosphorylates PGP to form phosphatidylglycerol (PG). Last, cardiolipin synthase catalyzes the synthesis of cardiolipin by transferring a phosphatidyl group from a second CDP-diacylglycerol to PG. It requires a divalent metal cation cofactor.